Lactobacillus reuteri strain I49 (Tjmoutinho/Lactobacillus): D-Glutamine and D-glutamate metabolism
Organism: Limosilactobacillus reuteri
3 reactions and 3 genes.
The model file names no subsystems; reactions are grouped by the subsystem or pathway that their identifiers have in BiGG, VMH, KEGG or MetaCyc, so a group may be only a fragment of its pathway.

reaction | equation | compartment | EC | gene rule | PMID
rxn00193_c: glutamate racemase | L-Glutamate ⇌ D-Glutamate | cytosol | 5.1.1.3 | 1598_._258_._peg_._261 or 1598_._258_._peg_._334 | -
rxn02008_c: UDP-N-acetylmuramoyl-L-alanine:D-glutamate ligase(ADP-forming) | ATP + D-Glutamate + UDP-N-acetylmuramoyl-L-alanine → ADP + Phosphate + H+ + UDP-N-acetylmuramoyl-L-alanyl-D-glutamate | cytosol | 6.3.2.9 | 1598_._258_._peg_._313 | -
rxn02286_c: UDP-N-acetylmuramate:L-alanine ligase (ADP-forming) | ATP + L-Alanine + UDP-MurNAc → ADP + Phosphate + H+ + UDP-N-acetylmuramoyl-L-alanine | cytosol | 6.3.2.8 | - | -

Genes: 1598_._258_._peg_._313, 1598_._258_._peg_._261, 1598_._258_._peg_._334